Glutathione metabolism in Campylobacter jejuni subsp jejuni 110 21
Subsystem of AGORA2 Campylobacter jejuni subsp jejuni 110 21, a genome-scale metabolic model of Campylobacter jejuni subsp jejuni 110 21, version 2.01. It holds 5 reactions and 4 genes.

1. Alanyl Aminopeptidase (Cys-Gly) (AMPTASECG), EC 3.4.11.1, 3.4.11.2, 3.4.11.23, 3.4.13.-, 3.4.13.18
   L-cysteinylglycine + Water => L-cysteine + Glycine  (cytosol)
   Genes: CJE3_RS02170 or CJE3_RS02370 or CJE3_RS01380
   Rhea 28786; KEGG R00899; MetaNetX MNXR95828

2. Gamma-Glutamylcysteine Synthetase (GLUCYS), EC 6.3.2.2
   ATP + L-cysteine + L-glutamate => ADP + gamma-L-Glutamyl-L-cysteine + proton + hydrogenphosphate  (cytosol)
   Rhea 13288; KEGG R00894; MetaNetX MNXR100074

3. Glutathione Synthetase (GTHS), EC 6.3.2.3
   ATP + gamma-L-Glutamyl-L-cysteine + Glycine => ADP + Reduced glutathione + proton + hydrogenphosphate  (cytosol)
   Rhea 13560; KEGG R00497; MetaNetX MNXR100450

4. Gamma-glutamyltransferase (GGTA), EC 2.3.2.2
   L-cysteinylglycine + L-glutamate => Reduced glutathione + Water  (cytosol)
   MetaNetX MNXR31648

5. trypanothione:hydroperoxide oxidoreductase (TPTHOR)
   N1,N8-Bis(glutathionyl)spermidine + Hydroperoxide <=> Water + ROH + Trypanothione disulfide  (cytosol)
   Genes: WP_002854561.1

Genes: CJE3_RS02170, CJE3_RS02370, CJE3_RS01380, WP_002854561.1